Cell Envelope Biosynthesis in Escherichia coli str. K-12 substr. MG1655
Subsystem of iAF1260_with_groups (cnapy-org/metabolic-pathway-maps), a genome-scale metabolic model of Escherichia coli str. K-12 substr. MG1655. It holds 134 reactions and 53 genes.

1. Undecaprenyl-diphosphatase (periplasm) (UDCPDPpp)
   Undecaprenyl diphosphate + H2O → H+ + Phosphate + Undecaprenyl phosphate  (periplasm)
   Genes: ybjG [b0841] or bacA [b3057] or pgpB [b1278]

2. UTP-glucose-1-phosphate uridylyltransferase (irreversible) (GALUi), EC 2.7.7.64, 2.7.7.9
   UTP + H+ + D-Glucose 1-phosphate → Diphosphate + UDPglucose  (cytosol)
   Genes: galU [b1236]

3. UDPglucose 6-dehydrogenase (UDPGD), EC 1.1.1.22
   H2O + UDPglucose + 2 Nicotinamide adenine dinucleotide → UDP-D-glucuronate + 3 H+ + 2 Nicotinamide adenine dinucleotide - reduced  (cytosol)
   Genes: ugd [b2028]

4. Glutamine-fructose-6-phosphate transaminase (GF6PTA), EC 2.6.1.16
   D-Fructose 6-phosphate + L-Glutamine → L-Glutamate + D-Glucosamine 6-phosphate  (cytosol)
   Genes: glmS [b3729]

5. Phosphoglucosamine mutase (PGAMT), EC 5.4.2.10
   D-Glucosamine 1-phosphate ⇌ D-Glucosamine 6-phosphate  (cytosol)
   Genes: glmM [b3176]

6. DTDP-4-amino-4,6-dideoxy-D-glucose transaminase (TDPAGTA), EC 2.6.1.59
   L-Glutamate + DTDP-4-dehydro-6-deoxy-D-glucose → 2-Oxoglutarate + DTDP-4-amino-4,6-dideoxy-D-galactose  (cytosol)
   Genes: wecE [b3791]

7. DTDP-4-amino-4,6-dideoxy-D-glucose acetyltransferase (TDPADGAT), EC 2.3.1.210
   Acetyl-CoA + DTDP-4-amino-4,6-dideoxy-D-galactose → DTDP-4-acetamido-4,6-dideoxy-D-galactose + H+ + Coenzyme A  (cytosol)
   Genes: rffC [b3790]

8. DTDP-N-4-acetamido-4,6-dideoxy-D-galactose transferase (AADDGT), EC 2.4.1.325
   DTDP-4-acetamido-4,6-dideoxy-D-galactose + Undecaprenyl-diphospho-N-acetylglucosamine-N-acetylmannosaminuronate → DTDP + H+ + Undecaprenyl-diphospho N-acetylglucosamine-N-acetylmannosaminuronate-N-acetamido-4,6-dideoxy-D-galactose  (cytosol)
   Genes: wecF [b4481]

9. Glutamate racemase (GLUR), EC 5.1.1.3
   D-Glutamate ⇌ L-Glutamate  (cytosol)
   Genes: murI [b3967]

10. UDPgalactopyranose mutase (UDPGALM), EC 5.4.99.9
   UDPgalactose → UDP-D-galacto-1,4-furanose  (cytosol)
   Genes: glf [b2036]

11. Fatty-acid-CoA ligase (dodecanoate transport via vectoral Co-A coupling) (FACOAL120t2pp)
   H+ [periplasm] + Dodecanoate (n-C12:0) [periplasm] + ATP [cytosol] + Coenzyme A [cytosol] → Dodecanoyl-CoA (n-C12:0CoA) [cytosol] + Diphosphate [cytosol] + H+ [cytosol] + AMP [cytosol]
   Genes: fadK [b1701] or fadD [b1805]

12. Fatty-acid-CoA thioesterase (dodecanoate) (FACOAE120), EC 3.1.2.2
   H2O + Dodecanoyl-CoA (n-C12:0CoA) → H+ + Coenzyme A + Dodecanoate (n-C12:0)  (cytosol)
   Genes: tesB [b0452]

13. Acyl-[acyl-carrier-protein] synthetase  (n-C12:0) (AACPS7), EC 6.2.1.
   Acyl carrier protein + ATP + Dodecanoate (n-C12:0) → Diphosphate + Dodecanoyl-ACP (n-C12:0ACP) + AMP  (cytosol)
   Genes: acpP [b1094] and aas [b2836]

14. Fatty-acyl-ACP hydrolase (FA120ACPHi), EC 3.1.2.21
   H2O + Dodecanoyl-ACP (n-C12:0ACP) → Acyl carrier protein + H+ + Dodecanoate (n-C12:0)  (cytosol)
   Genes: acpH [b0404]

15. Acyl-[acyl-carrier-protein] synthetase  (n-C10:0) (AACPS8), EC 6.2.1.20
   Acyl carrier protein + ATP + Decanoate (n-C10:0) → Diphosphate + Decanoyl-ACP (n-C10:0ACP) + AMP  (cytosol)
   Genes: acpP [b1094] and aas [b2836]

16. 3-oxoacyl-[acyl-carrier-protein] synthase (n-C12:0) (3OAS120), EC 2.3.1.86
   Malonyl-[acyl-carrier protein] + Decanoyl-ACP (n-C10:0ACP) + H+ → CO2 + Acyl carrier protein + 3-Oxododecanoyl-[acyl-carrier protein]  (cytosol)
   Genes: fabB [b2323] or fabF [b1095]

17. 3-oxoacyl-[acyl-carrier-protein] reductase (n-C12:0) (3OAR120), EC 1.1.1.100, 2.3.1.-, 2.3.1.85
   3-Oxododecanoyl-[acyl-carrier protein] + Nicotinamide adenine dinucleotide phosphate - reduced + H+ ⇌ (R)-3-Hydroxydodecanoyl-[acyl-carrier protein] + Nicotinamide adenine dinucleotide phosphate  (cytosol)
   Genes: fabG [b1093]

18. 3-hydroxyacyl-[acyl-carrier-protein] dehydratase (n-C12:0) (3HAD120), EC 2.3.1.-, 2.3.1.85, 2.3.1.86
   (R)-3-Hydroxydodecanoyl-[acyl-carrier protein] → H2O + Trans-Dodec-2-enoyl-[acyl-carrier protein]  (cytosol)
   Genes: fabA [b0954] or fabZ [b0180]

19. Enoyl-[acyl-carrier-protein] reductase (NADPH) (n-C12:0) (EAR120y), EC 2.3.1.86
   Trans-Dodec-2-enoyl-[acyl-carrier protein] + Nicotinamide adenine dinucleotide phosphate - reduced + H+ → Dodecanoyl-ACP (n-C12:0ACP) + Nicotinamide adenine dinucleotide phosphate  (cytosol)
   Genes: fabI [b1288]

20. 3-oxoacyl-[acyl-carrier-protein] synthase (n-C14:0) (3OAS140), EC 2.3.1.86
   Malonyl-[acyl-carrier protein] + H+ + Dodecanoyl-ACP (n-C12:0ACP) → 3-Oxotetradecanoyl-[acyl-carrier protein] + Acyl carrier protein + CO2  (cytosol)
   Genes: fabB [b2323] or fabF [b1095]

21. 3-oxoacyl-[acyl-carrier-protein] reductase (n-C14:0) (3OAR140), EC 1.1.1.100, 2.3.1.-, 2.3.1.85
   3-Oxotetradecanoyl-[acyl-carrier protein] + Nicotinamide adenine dinucleotide phosphate - reduced + H+ ⇌ Nicotinamide adenine dinucleotide phosphate + (R)-3-Hydroxytetradecanoyl-[acyl-carrier protein]  (cytosol)
   Genes: fabG [b1093]

22. 3-hydroxyacyl-[acyl-carrier-protein] dehydratase (n-C14:0) (3HAD140), EC 2.3.1.-, 2.3.1.85, 2.3.1.86
   (R)-3-Hydroxytetradecanoyl-[acyl-carrier protein] → H2O + Trans-Tetradec-2-enoyl-[acyl-carrier protein]  (cytosol)
   Genes: fabA [b0954] or fabZ [b0180]

23. Enoyl-[acyl-carrier-protein] reductase (NADPH) (n-C14:0) (EAR140y), EC 2.3.1.86
   Nicotinamide adenine dinucleotide phosphate - reduced + H+ + Trans-Tetradec-2-enoyl-[acyl-carrier protein] → Myristoyl-ACP (n-C14:0ACP) + Nicotinamide adenine dinucleotide phosphate  (cytosol)
   Genes: fabI [b1288]

24. 3-oxoacyl-[acyl-carrier-protein] synthase (n-C16:0) (3OAS160), EC 2.3.1.86
   Malonyl-[acyl-carrier protein] + H+ + Myristoyl-ACP (n-C14:0ACP) → CO2 + Acyl carrier protein + 3-Oxohexadecanoyl-[acyl-carrier protein]  (cytosol)
   Genes: fabB [b2323] or fabF [b1095]

25. 3-oxoacyl-[acyl-carrier-protein] reductase (n-C16:0) (3OAR160), EC 1.1.1.100, 2.3.1.-, 2.3.1.85
   3-Oxohexadecanoyl-[acyl-carrier protein] + Nicotinamide adenine dinucleotide phosphate - reduced + H+ ⇌ R-3-hydroxypalmitoyl-[acyl-carrier protein] + Nicotinamide adenine dinucleotide phosphate  (cytosol)
   Genes: fabG [b1093]

26. 3-hydroxyacyl-[acyl-carrier-protein] dehydratase (n-C16:0) (3HAD160), EC 2.3.1.-, 2.3.1.85, 2.3.1.86
   R-3-hydroxypalmitoyl-[acyl-carrier protein] → H2O + Trans-Hexadec-2-enoyl-[acyl-carrier protein]  (cytosol)
   Genes: fabA [b0954] or fabZ [b0180]

27. Enoyl-[acyl-carrier-protein] reductase (NADPH) (n-C16:0) (EAR160y), EC 1.3.1.10
   Nicotinamide adenine dinucleotide phosphate - reduced + H+ + Trans-Hexadec-2-enoyl-[acyl-carrier protein] → Nicotinamide adenine dinucleotide phosphate + Palmitoyl-ACP (n-C16:0ACP)  (cytosol)
   Genes: fabI [b1288]

28. Fatty-acyl-ACP hydrolase (FA160ACPHi), EC 3.1.2.14
   H2O + Palmitoyl-ACP (n-C16:0ACP) → Acyl carrier protein + Hexadecanoate (n-C16:0) + H+  (cytosol)
   Genes: acpH [b0404]

29. Acyl-[acyl-carrier-protein] synthetase  (n-C18:0) (AACPS6), EC 6.2.1.20
   Acyl carrier protein + Octadecanoate (n-C18:0) + ATP → Diphosphate + Octadecanoyl-ACP (n-C18:0ACP) + AMP  (cytosol)
   Genes: acpP [b1094] and aas [b2836]

30. Acyl-[acyl-carrier-protein] synthetase  (n-C18:1) (AACPS5)
   Acyl carrier protein + Octadecenoate (n-C18:1) + ATP → Cis-octadec-11-enoyl-[acyl-carrier protein] (n-C18:1) + Diphosphate + AMP  (cytosol)
   Genes: acpP [b1094] and aas [b2836]

31. Acyl-[acyl-carrier-protein] synthetase  (n-C16:1) (AACPS4)
   Acyl carrier protein + Hexadecenoate (n-C16:1) + ATP → Diphosphate + Cis-hexadec-9-enoyl-[acyl-carrier protein] (n-C16:1) + AMP  (cytosol)
   Genes: acpP [b1094] and aas [b2836]

32. Fatty-acyl-ACP hydrolase (FA161ACPHi), EC 3.1.2.14
   H2O + Cis-hexadec-9-enoyl-[acyl-carrier protein] (n-C16:1) → Acyl carrier protein + H+ + Hexadecenoate (n-C16:1)  (cytosol)
   Genes: acpH [b0404]

33. Acyl-[acyl-carrier-protein] synthetase  (n-C16:0) (AACPS3), EC 6.2.1.20
   Acyl carrier protein + Hexadecanoate (n-C16:0) + ATP → Diphosphate + Palmitoyl-ACP (n-C16:0ACP) + AMP  (cytosol)
   Genes: acpP [b1094] and aas [b2836]

34. 3-oxoacyl-[acyl-carrier-protein] synthase (n-C18:0) (3OAS180), EC 2.3.1.41
   Malonyl-[acyl-carrier protein] + H+ + Palmitoyl-ACP (n-C16:0ACP) → Acyl carrier protein + CO2 + 3-Oxooctadecanoyl-[acyl-carrier protein]  (cytosol)
   Genes: fabF [b1095] or fabB [b2323]

35. 3-oxoacyl-[acyl-carrier-protein] reductase (n-C18:0) (3OAR180), EC 1.1.1.100
   Nicotinamide adenine dinucleotide phosphate - reduced + H+ + 3-Oxooctadecanoyl-[acyl-carrier protein] ⇌ (R)-3-Hydroxyoctadecanoyl-[acyl-carrier protein] + Nicotinamide adenine dinucleotide phosphate  (cytosol)
   Genes: fabG [b1093]

36. 3-hydroxyacyl-[acyl-carrier-protein] dehydratase (n-C18:0) (3HAD180), EC 2.3.1.-, 4.2.1.-, 4.2.1.61
   (R)-3-Hydroxyoctadecanoyl-[acyl-carrier protein] → H2O + Trans-octadec-2-enoyl-[acyl-carrier protein]  (cytosol)
   Genes: fabA [b0954] or fabZ [b0180]

37. Enoyl-[acyl-carrier-protein] reductase (NADPH) (n-C18:0) (EAR180y), EC 1.3.1.10
   Nicotinamide adenine dinucleotide phosphate - reduced + H+ + Trans-octadec-2-enoyl-[acyl-carrier protein] → Octadecanoyl-ACP (n-C18:0ACP) + Nicotinamide adenine dinucleotide phosphate  (cytosol)
   Genes: fabI [b1288]

38. Enoyl-[acyl-carrier-protein] reductase (NADH) (n-C18:0) (EAR180x), EC 1.3.1.9
   H+ + Nicotinamide adenine dinucleotide - reduced + Trans-octadec-2-enoyl-[acyl-carrier protein] → Nicotinamide adenine dinucleotide + Octadecanoyl-ACP (n-C18:0ACP)  (cytosol)
   Genes: fabI [b1288]

39. Acyl-[acyl-carrier-protein] synthetase  (n-C14:1) (AACPS2), EC 6.2.1.20
   Acyl carrier protein + Tetradecenoate (n-C14:1) + ATP → Diphosphate + Cis-tetradec-7-enoyl-[acyl-carrier protein] (n-C14:1) + AMP  (cytosol)
   Genes: acpP [b1094] and aas [b2836]

40. Fatty-acyl-ACP hydrolase (FA141ACPHi), EC 3.1.2.14
   H2O + Cis-tetradec-7-enoyl-[acyl-carrier protein] (n-C14:1) → Acyl carrier protein + Tetradecenoate (n-C14:1) + H+  (cytosol)
   Genes: acpH [b0404]

41. Acyl-[acyl-carrier-protein] synthetase (n-C14:0) (AACPS1), EC 6.2.1.20
   Acyl carrier protein + Tetradecanoate (n-C14:0) + ATP → Diphosphate + Myristoyl-ACP (n-C14:0ACP) + AMP  (cytosol)
   Genes: acpP [b1094] and aas [b2836]

42. Fatty-acyl-ACP hydrolase (FA140ACPHi), EC 3.1.2.14
   H2O + Myristoyl-ACP (n-C14:0ACP) → Acyl carrier protein + H+ + Tetradecanoate (n-C14:0)  (cytosol)
   Genes: acpH [b0404]

43. Acyl-[acyl-carrier-protein] synthetase  (n-C8:0) (AACPS9), EC 6.2.1.
   Acyl carrier protein + Octanoate (n-C8:0) + ATP → Diphosphate + Octanoyl-ACP (n-C8:0ACP) + AMP  (cytosol)
   Genes: acpP [b1094] and aas [b2836]

44. 3-oxoacyl-[acyl-carrier-protein] synthase (n-C10:0) (3OAS100), EC 2.3.1.86
   Octanoyl-ACP (n-C8:0ACP) + Malonyl-[acyl-carrier protein] + H+ → Acyl carrier protein + CO2 + 3-Oxodecanoyl-[acyl-carrier protein]  (cytosol)
   Genes: fabB [b2323] or fabF [b1095]

45. 3-oxoacyl-[acyl-carrier-protein] reductase (n-C10:0) (3OAR100), EC 1.1.1.100, 2.3.1.-, 2.3.1.85
   3-Oxodecanoyl-[acyl-carrier protein] + Nicotinamide adenine dinucleotide phosphate - reduced + H+ ⇌ (R)-3-Hydroxydecanoyl-[acyl-carrier protein] + Nicotinamide adenine dinucleotide phosphate  (cytosol)
   Genes: fabG [b1093]

46. 3-hydroxyacyl-[acyl-carrier-protein] dehydratase (n-C10:0) (3HAD100), EC 2.3.1.-, 2.3.1.85, 2.3.1.86
   (R)-3-Hydroxydecanoyl-[acyl-carrier protein] → H2O + Trans-Dec-2-enoyl-[acyl-carrier protein]  (cytosol)
   Genes: fabA [b0954] or fabZ [b0180]

47. Trans-2-decenoyl-ACP isomerase (T2DECAI)
   Trans-Dec-2-enoyl-[acyl-carrier protein] ⇌ Cis-dec-3-enoyl-[acyl-carrier protein] (n-C10:1)  (cytosol)
   Genes: fabA [b0954]

48. 3-oxoacyl-[acyl-carrier-protein] synthase (n-C12:1) (3OAS121), EC 2.3.1.41
   Cis-dec-3-enoyl-[acyl-carrier protein] (n-C10:1) + Malonyl-[acyl-carrier protein] + H+ → Acyl carrier protein + 3-oxo-cis-dodec-5-enoyl-[acyl-carrier protein] + CO2  (cytosol)
   Genes: fabB [b2323]

49. 3-oxoacyl-[acyl-carrier-protein] reductase (n-C12:1) (3OAR121), EC 1.1.1.100
   Nicotinamide adenine dinucleotide phosphate - reduced + H+ + 3-oxo-cis-dodec-5-enoyl-[acyl-carrier protein] → (R)-3-hydroxy-cis-dodec-5-enoyl-[acyl-carrier protein] + Nicotinamide adenine dinucleotide phosphate  (cytosol)
   Genes: fabG [b1093]

50. 3-hydroxyacyl-[acyl-carrier-protein] dehydratase (n-C12:1) (3HAD121), EC 4.2.1.61
   (R)-3-hydroxy-cis-dodec-5-enoyl-[acyl-carrier protein] → H2O + Trans-3-cis-5-dodecenoyl-[acyl-carrier protein]  (cytosol)
   Genes: fabZ [b0180] or fabA [b0954]

51. Enoyl-[acyl-carrier-protein] reductase (NADH) (n-C12:1) (EAR121x), EC 1.3.1.9
   Trans-3-cis-5-dodecenoyl-[acyl-carrier protein] + H+ + Nicotinamide adenine dinucleotide - reduced → Nicotinamide adenine dinucleotide + Cis-dodec-5-enoyl-[acyl-carrier protein] (n-C12:1)  (cytosol)
   Genes: fabI [b1288]

52. 3-oxoacyl-[acyl-carrier-protein] synthase (n-C14:1) (3OAS141), EC 2.3.1.41
   Malonyl-[acyl-carrier protein] + H+ + Cis-dodec-5-enoyl-[acyl-carrier protein] (n-C12:1) → Acyl carrier protein + CO2 + 3-oxo-cis-myristol-7-eoyl-[acyl-carrier protein]  (cytosol)
   Genes: fabB [b2323]

53. 3-oxoacyl-[acyl-carrier-protein] reductase (n-C14:1) (3OAR141), EC 1.1.1.100
   Nicotinamide adenine dinucleotide phosphate - reduced + H+ + 3-oxo-cis-myristol-7-eoyl-[acyl-carrier protein] → (R)-3-hydroxy-cis-myristol-7-eoyl-[acyl-carrier protein] + Nicotinamide adenine dinucleotide phosphate  (cytosol)
   Genes: fabG [b1093]

54. 3-hydroxyacyl-[acyl-carrier-protein] dehydratase (n-C14:1) (3HAD141), EC 4.2.1.61
   (R)-3-hydroxy-cis-myristol-7-eoyl-[acyl-carrier protein] → H2O + Trans-3-cis-7-myristoleoyl-[acyl-carrier protein]  (cytosol)
   Genes: fabA [b0954] or fabZ [b0180]

55. Enoyl-[acyl-carrier-protein] reductase (NADPH) (n-C14:1) (EAR141y), EC 1.3.1.10
   Trans-3-cis-7-myristoleoyl-[acyl-carrier protein] + Nicotinamide adenine dinucleotide phosphate - reduced + H+ → Cis-tetradec-7-enoyl-[acyl-carrier protein] (n-C14:1) + Nicotinamide adenine dinucleotide phosphate  (cytosol)
   Genes: fabI [b1288]

56. 3-oxoacyl-[acyl-carrier-protein] synthase (n-C16:1) (3OAS161), EC 2.3.1.41
   Cis-tetradec-7-enoyl-[acyl-carrier protein] (n-C14:1) + Malonyl-[acyl-carrier protein] + H+ → Acyl carrier protein + CO2 + 3-oxo-cis-palm-9-eoyl-[acyl-carrier protein]  (cytosol)
   Genes: fabB [b2323]

57. 3-oxoacyl-[acyl-carrier-protein] reductase (n-C16:1) (3OAR161), EC 1.1.1.100
   Nicotinamide adenine dinucleotide phosphate - reduced + H+ + 3-oxo-cis-palm-9-eoyl-[acyl-carrier protein] → (R)-3-hydroxy-cis-palm-9-eoyl-[acyl-carrier protein] + Nicotinamide adenine dinucleotide phosphate  (cytosol)
   Genes: fabG [b1093]

58. 3-hydroxyacyl-[acyl-carrier-protein] dehydratase (n-C16:1) (3HAD161), EC 4.2.1.61
   (R)-3-hydroxy-cis-palm-9-eoyl-[acyl-carrier protein] → H2O + Trans-3-cis-9-palmitoleoyl-[acyl-carrier protein]  (cytosol)
   Genes: fabZ [b0180] or fabA [b0954]

59. Enoyl-[acyl-carrier-protein] reductase (NADH) (n-C16:1) (EAR161x), EC 1.3.1.9
   Trans-3-cis-9-palmitoleoyl-[acyl-carrier protein] + H+ + Nicotinamide adenine dinucleotide - reduced → Nicotinamide adenine dinucleotide + Cis-hexadec-9-enoyl-[acyl-carrier protein] (n-C16:1)  (cytosol)
   Genes: fabI [b1288]

60. 3-oxoacyl-[acyl-carrier-protein] synthase (n-C18:1) (3OAS181), EC 2.3.1.179
   Malonyl-[acyl-carrier protein] + Cis-hexadec-9-enoyl-[acyl-carrier protein] (n-C16:1) + H+ → Acyl carrier protein + CO2 + 3-oxo-cis-vacc-11-enoyl-[acyl-carrier protein]  (cytosol)
   Genes: fabF [b1095]

61. 3-oxoacyl-[acyl-carrier-protein] reductase (n-C18:1) (3OAR181), EC 1.1.1.100
   Nicotinamide adenine dinucleotide phosphate - reduced + H+ + 3-oxo-cis-vacc-11-enoyl-[acyl-carrier protein] → (R)-3-hydroxy-cis-vacc-11-enoyl-[acyl-carrier protein] + Nicotinamide adenine dinucleotide phosphate  (cytosol)
   Genes: fabG [b1093]

62. 3-hydroxyacyl-[acyl-carrier-protein] dehydratase (n-C18:1) (3HAD181), EC 4.2.1.61
   (R)-3-hydroxy-cis-vacc-11-enoyl-[acyl-carrier protein] → H2O + Trans-3-cis-11-vacceoyl-[acyl-carrier protein]  (cytosol)
   Genes: fabA [b0954] or fabZ [b0180]

63. Enoyl-[acyl-carrier-protein] reductase (NADH) (n-C18:1) (EAR181x), EC 1.3.1.9
   H+ + Nicotinamide adenine dinucleotide - reduced + Trans-3-cis-11-vacceoyl-[acyl-carrier protein] → Cis-octadec-11-enoyl-[acyl-carrier protein] (n-C18:1) + Nicotinamide adenine dinucleotide  (cytosol)
   Genes: fabI [b1288]

64. Enoyl-[acyl-carrier-protein] reductase (NADPH) (n-C18:1) (EAR181y), EC 1.3.1.10
   Nicotinamide adenine dinucleotide phosphate - reduced + H+ + Trans-3-cis-11-vacceoyl-[acyl-carrier protein] → Cis-octadec-11-enoyl-[acyl-carrier protein] (n-C18:1) + Nicotinamide adenine dinucleotide phosphate  (cytosol)
   Genes: fabI [b1288]

65. Enoyl-[acyl-carrier-protein] reductase (NADPH) (n-C16:1) (EAR161y), EC 1.3.1.10
   Nicotinamide adenine dinucleotide phosphate - reduced + H+ + Trans-3-cis-9-palmitoleoyl-[acyl-carrier protein] → Cis-hexadec-9-enoyl-[acyl-carrier protein] (n-C16:1) + Nicotinamide adenine dinucleotide phosphate  (cytosol)
   Genes: fabI [b1288]

66. Enoyl-[acyl-carrier-protein] reductase (NADH) (n-C14:1) (EAR141x), EC 1.3.1.9
   Trans-3-cis-7-myristoleoyl-[acyl-carrier protein] + H+ + Nicotinamide adenine dinucleotide - reduced → Cis-tetradec-7-enoyl-[acyl-carrier protein] (n-C14:1) + Nicotinamide adenine dinucleotide  (cytosol)
   Genes: fabI [b1288]

67. Enoyl-[acyl-carrier-protein] reductase (NADPH) (n-C12:1) (EAR121y), EC 1.3.1.10
   Nicotinamide adenine dinucleotide phosphate - reduced + H+ + Trans-3-cis-5-dodecenoyl-[acyl-carrier protein] → Cis-dodec-5-enoyl-[acyl-carrier protein] (n-C12:1) + Nicotinamide adenine dinucleotide phosphate  (cytosol)
   Genes: fabI [b1288]

68. Enoyl-[acyl-carrier-protein] reductase (NADPH) (n-C10:0) (EAR100y), EC 2.3.1.86
   Nicotinamide adenine dinucleotide phosphate - reduced + H+ + Trans-Dec-2-enoyl-[acyl-carrier protein] → Decanoyl-ACP (n-C10:0ACP) + Nicotinamide adenine dinucleotide phosphate  (cytosol)
   Genes: fabI [b1288]

69. Fatty-acyl-ACP hydrolase (FA100ACPHi), EC 3.1.2.21
   Decanoyl-ACP (n-C10:0ACP) + H2O → H+ + Decanoate (n-C10:0) + Acyl carrier protein  (cytosol)
   Genes: acpH [b0404]

70. Enoyl-[acyl-carrier-protein] reductase (NADH) (n-C10:0) (EAR100x), EC 2.3.1.-
   H+ + Nicotinamide adenine dinucleotide - reduced + Trans-Dec-2-enoyl-[acyl-carrier protein] → Decanoyl-ACP (n-C10:0ACP) + Nicotinamide adenine dinucleotide  (cytosol)
   Genes: fabI [b1288]

71. Fatty-acyl-ACP hydrolase (FA80ACPHi), EC 3.1.2.21
   H2O + Octanoyl-ACP (n-C8:0ACP) → Acyl carrier protein + H+ + Octanoate (n-C8:0)  (cytosol)
   Genes: acpH [b0404]

72. Enoyl-[acyl-carrier-protein] reductase (NADH) (n-C16:0) (EAR160x), EC 1.3.1.9
   H+ + Nicotinamide adenine dinucleotide - reduced + Trans-Hexadec-2-enoyl-[acyl-carrier protein] → Nicotinamide adenine dinucleotide + Palmitoyl-ACP (n-C16:0ACP)  (cytosol)
   Genes: fabI [b1288]

73. Enoyl-[acyl-carrier-protein] reductase (NADH) (n-C14:0) (EAR140x), EC 2.3.1.-
   Trans-Tetradec-2-enoyl-[acyl-carrier protein] + H+ + Nicotinamide adenine dinucleotide - reduced → Myristoyl-ACP (n-C14:0ACP) + Nicotinamide adenine dinucleotide  (cytosol)
   Genes: fabI [b1288]

74. Enoyl-[acyl-carrier-protein] reductase (NADH) (n-C12:0) (EAR120x), EC 2.3.1.-
   Trans-Dodec-2-enoyl-[acyl-carrier protein] + H+ + Nicotinamide adenine dinucleotide - reduced → Nicotinamide adenine dinucleotide + Dodecanoyl-ACP (n-C12:0ACP)  (cytosol)
   Genes: fabI [b1288]

75. Fatty-acid-CoA ligase (hexadecenoate transport via vectoral Co-A coupling) (FACOAL161t2pp)
   Hexadecenoate (n-C16:1) [periplasm] + H+ [periplasm] + ATP [cytosol] + Coenzyme A [cytosol] → Diphosphate [cytosol] + Hexadecenoyl-CoA (n-C16:1CoA) [cytosol] + H+ [cytosol] + AMP [cytosol]
   Genes: fadD [b1805] or fadK [b1701]

76. Fatty-acid-CoA thioesterase (hexadecenoate) (FACOAE161)
   H2O + Hexadecenoyl-CoA (n-C16:1CoA) → H+ + Coenzyme A + Hexadecenoate (n-C16:1)  (cytosol)
   Genes: tesB [b0452]

77. D-alanine-D-alanine ligase (reversible) (ALAALAr), EC 6.3.2.4
   ATP + 2 D-Alanine ⇌ Phosphate + D-Alanyl-D-alanine + ADP + H+  (cytosol)
   Genes: ddlA [b0381] or ddlB [b0092]

78. UDP-N-acetylmuramoyl-L-alanyl-D-glutamyl-meso-2,6-diaminopimeloyl-D-alanyl-D-alanine synthetase (UGMDDS), EC 6.3.2.10
   D-Alanyl-D-alanine + UDP-N-acetylmuramoyl-L-alanyl-D-gamma-glutamyl-meso-2,6-diaminopimelate + ATP → ADP + Phosphate + H+ + UDP-N-acetylmuramoyl-L-alanyl-D-glutamyl-meso-2,6-diaminopimeloyl-D-alanyl-D-alanine  (cytosol)
   Genes: murF [b0086]

79. Phospho-N-acetylmuramoyl-pentapeptide-transferase (meso-2,6-diaminopimelate) (PAPPT3), EC 2.7.8.13
   Undecaprenyl phosphate + UDP-N-acetylmuramoyl-L-alanyl-D-glutamyl-meso-2,6-diaminopimeloyl-D-alanyl-D-alanine → UMP + Undecaprenyl-diphospho-N-acetylmuramoyl-L-alanyl-D-glutamyl-meso-2,6-diaminopimeloyl-D-alanyl-D-alanine  (cytosol)
   Genes: mraY [b0087]

80. UDP-N-acetylglucosamine-N-acetylmuramyl-(pentapeptide)pyrophosphoryl-undecaprenol N-acetylglucosamine transferase (UAGPT3), EC 2.4.1.227
   UDP-N-acetyl-D-glucosamine + Undecaprenyl-diphospho-N-acetylmuramoyl-L-alanyl-D-glutamyl-meso-2,6-diaminopimeloyl-D-alanyl-D-alanine → UDP + H+ + Undecaprenyl-diphospho-N-acetylmuramoyl-(N-acetylglucosamine)-L-ala-D-glu-meso-2,6-diaminopimeloyl-D-ala-D-ala  (cytosol)
   Genes: murG [b0090]

81. Fatty-acid-CoA ligase (hexadecanoate transport via vectoral Co-A coupling) (FACOAL160t2pp)
   H+ [periplasm] + Hexadecanoate (n-C16:0) [periplasm] + ATP [cytosol] + Coenzyme A [cytosol] → Palmitoyl-CoA (n-C16:0CoA) [cytosol] + Diphosphate [cytosol] + H+ [cytosol] + AMP [cytosol]
   Genes: fadK [b1701] or fadD [b1805]

82. Fatty-acid-CoA thioesterase (hexadecanoate) (FACOAE160), EC 3.1.2.2, 3.1.2.22
   H2O + Palmitoyl-CoA (n-C16:0CoA) → H+ + Hexadecanoate (n-C16:0) + Coenzyme A  (cytosol)
   Genes: tesB [b0452]

83. Fatty-acid-CoA ligase (tetradecanoate transport via vectoral Co-A coupling) (FACOAL140t2pp)
   H+ [periplasm] + Tetradecanoate (n-C14:0) [periplasm] + ATP [cytosol] + Coenzyme A [cytosol] → Tetradecanoyl-CoA (n-C14:0CoA) [cytosol] + Diphosphate [cytosol] + H+ [cytosol] + AMP [cytosol]
   Genes: fadK [b1701] or fadD [b1805]

84. Fatty-acid-CoA thioesterase (tetradecanoate) (FACOAE140), EC 3.1.2.2
   H2O + Tetradecanoyl-CoA (n-C14:0CoA) → H+ + Coenzyme A + Tetradecanoate (n-C14:0)  (cytosol)
   Genes: tesB [b0452]

85. Fatty-acid-CoA ligase (tetradecenoate transport via vectoral Co-A coupling) (FACOAL141t2pp)
   Tetradecenoate (n-C14:1) [periplasm] + H+ [periplasm] + ATP [cytosol] + Coenzyme A [cytosol] → Tetradecenoyl-CoA (n-C14:1CoA) [cytosol] + Diphosphate [cytosol] + H+ [cytosol] + AMP [cytosol]
   Genes: fadD [b1805] or fadK [b1701]

86. Fatty-acid-CoA thioesterase (tetradecenoate) (FACOAE141)
   H2O + Tetradecenoyl-CoA (n-C14:1CoA) → H+ + Tetradecenoate (n-C14:1) + Coenzyme A  (cytosol)
   Genes: tesB [b0452]

87. Fatty-acid-CoA ligase (hexanoate transport via vectoral Co-A coupling) (FACOAL60t2pp)
   H+ [periplasm] + Hexanoate (n-C6:0) [periplasm] + ATP [cytosol] + Coenzyme A [cytosol] → Hexanoyl-CoA (n-C6:0CoA) [cytosol] + H+ [cytosol] + Diphosphate [cytosol] + AMP [cytosol]
   Genes: fadD [b1805] or fadK [b1701]

88. Fatty-acid-CoA thioesterase (hexanoate) (FACOAE60)
   H2O + Hexanoyl-CoA (n-C6:0CoA) → H+ + Hexanoate (n-C6:0) + Coenzyme A  (cytosol)
   Genes: tesB [b0452]

89. 3-oxoacyl-[acyl-carrier-protein] reductase (n-C4:0) (3OAR40), EC 1.1.1.100
   Acetoacetyl-ACP + Nicotinamide adenine dinucleotide phosphate - reduced + H+ ⇌ (3R)-3-Hydroxyacyl-[acyl-carrier protein] + Nicotinamide adenine dinucleotide phosphate  (cytosol)
   Genes: fabG [b1093]

90. 3-hydroxyacyl-[acyl-carrier-protein] dehydratase (n-C4:0) (3HAD40), EC 4.2.1.58
   (3R)-3-Hydroxyacyl-[acyl-carrier protein] → H2O + But-2-enoyl-[acyl-carrier protein]  (cytosol)
   Genes: fabA [b0954] or fabZ [b0180]

91. Enoyl-[acyl-carrier-protein] reductase (NADPH) (n-C4:0) (EAR40y), EC 2.3.1.86
   Nicotinamide adenine dinucleotide phosphate - reduced + H+ + But-2-enoyl-[acyl-carrier protein] → Butyryl-ACP (n-C4:0ACP) + Nicotinamide adenine dinucleotide phosphate  (cytosol)
   Genes: fabI [b1288]

92. 3-oxoacyl-[acyl-carrier-protein] synthase (n-C6:0) (3OAS60), EC 2.3.1.86
   Butyryl-ACP (n-C4:0ACP) + Malonyl-[acyl-carrier protein] + H+ → CO2 + Acyl carrier protein + 3-Oxohexanoyl-[acyl-carrier protein]  (cytosol)
   Genes: fabF [b1095] or fabB [b2323]

93. 3-oxoacyl-[acyl-carrier-protein] reductase (n-C6:0) (3OAR60), EC 1.1.1.100, 2.3.1.-, 2.3.1.85
   3-Oxohexanoyl-[acyl-carrier protein] + Nicotinamide adenine dinucleotide phosphate - reduced + H+ ⇌ Nicotinamide adenine dinucleotide phosphate + (R)-3-Hydroxyhexanoyl-[acyl-carrier protein]  (cytosol)
   Genes: fabG [b1093]

94. 3-hydroxyacyl-[acyl-carrier-protein] dehydratase (n-C6:0) (3HAD60), EC 2.3.1.-, 2.3.1.85, 2.3.1.86
   (R)-3-Hydroxyhexanoyl-[acyl-carrier protein] → H2O + Trans-Hex-2-enoyl-[acyl-carrier protein]  (cytosol)
   Genes: fabA [b0954] or fabZ [b0180]

95. Enoyl-[acyl-carrier-protein] reductase (NADPH) (n-C6:0) (EAR60y), EC 2.3.1.86
   Nicotinamide adenine dinucleotide phosphate - reduced + H+ + Trans-Hex-2-enoyl-[acyl-carrier protein] → Hexanoyl-ACP (n-C6:0ACP) + Nicotinamide adenine dinucleotide phosphate  (cytosol)
   Genes: fabI [b1288]

96. 3-oxoacyl-[acyl-carrier-protein] synthase (n-C8:0) (3OAS80), EC 2.3.1.86
   Hexanoyl-ACP (n-C6:0ACP) + Malonyl-[acyl-carrier protein] + H+ → 3-Oxooctanoyl-[acyl-carrier protein] + CO2 + Acyl carrier protein  (cytosol)
   Genes: fabB [b2323] or fabF [b1095]

97. 3-oxoacyl-[acyl-carrier-protein] reductase (n-C8:0) (3OAR80), EC 1.1.1.100, 2.3.1.-, 2.3.1.85
   3-Oxooctanoyl-[acyl-carrier protein] + H+ + Nicotinamide adenine dinucleotide phosphate - reduced ⇌ (R)-3-Hydroxyoctanoyl-[acyl-carrier protein] + Nicotinamide adenine dinucleotide phosphate  (cytosol)
   Genes: fabG [b1093]

98. 3-hydroxyacyl-[acyl-carrier-protein] dehydratase (n-C8:0) (3HAD80), EC 2.3.1.-, 2.3.1.85, 2.3.1.86
   (R)-3-Hydroxyoctanoyl-[acyl-carrier protein] → H2O + Trans-Oct-2-enoyl-[acyl-carrier protein]  (cytosol)
   Genes: fabA [b0954] or fabZ [b0180]

99. Enoyl-[acyl-carrier-protein] reductase (NADPH) (n-C8:0) (EAR80y), EC 2.3.1.86
   Trans-Oct-2-enoyl-[acyl-carrier protein] + Nicotinamide adenine dinucleotide phosphate - reduced + H+ → Nicotinamide adenine dinucleotide phosphate + Octanoyl-ACP (n-C8:0ACP)  (cytosol)
   Genes: fabI [b1288]

100. Enoyl-[acyl-carrier-protein] reductase (NADH) (n-C8:0) (EAR80x), EC 2.3.1.-
   Trans-Oct-2-enoyl-[acyl-carrier protein] + H+ + Nicotinamide adenine dinucleotide - reduced → Nicotinamide adenine dinucleotide + Octanoyl-ACP (n-C8:0ACP)  (cytosol)
   Genes: fabI [b1288]

101. Enoyl-[acyl-carrier-protein] reductase (NADH) (n-C6:0) (EAR60x), EC 2.3.1.-
   H+ + Nicotinamide adenine dinucleotide - reduced + Trans-Hex-2-enoyl-[acyl-carrier protein] → Hexanoyl-ACP (n-C6:0ACP) + Nicotinamide adenine dinucleotide  (cytosol)
   Genes: fabI [b1288]

102. Enoyl-[acyl-carrier-protein] reductase (NADH) (n-C4:0) (EAR40x), EC 2.3.1.-
   H+ + But-2-enoyl-[acyl-carrier protein] + Nicotinamide adenine dinucleotide - reduced → Butyryl-ACP (n-C4:0ACP) + Nicotinamide adenine dinucleotide  (cytosol)
   Genes: fabI [b1288]

103. Fatty-acid-CoA ligase (octanoate transport via vectoral Co-A coupling) (FACOAL80t2pp)
   H+ [periplasm] + Octanoate (n-C8:0) [periplasm] + ATP [cytosol] + Coenzyme A [cytosol] → Diphosphate [cytosol] + H+ [cytosol] + Octanoyl-CoA (n-C8:0CoA) [cytosol] + AMP [cytosol]
   Genes: fadD [b1805] or fadK [b1701]

104. Fatty-acid-CoA thioesterase (octanoate) (FACOAE80)
   H2O + Octanoyl-CoA (n-C8:0CoA) → Octanoate (n-C8:0) + H+ + Coenzyme A  (cytosol)
   Genes: tesB [b0452]

105. Fatty-acid-CoA ligase (decanoate transport via vectoral Co-A coupling) (FACOAL100t2pp)
   H+ [periplasm] + Coenzyme A [cytosol] + ATP [cytosol] + Decanoate (n-C10:0) [periplasm] → Decanoyl-CoA (n-C10:0CoA) [cytosol] + Diphosphate [cytosol] + H+ [cytosol] + AMP [cytosol]
   Genes: fadD [b1805] or fadK [b1701]

106. Fatty-acid-CoA thioesterase (decanoate) (FACOAE100), EC 3.1.2.2
   H2O + Decanoyl-CoA (n-C10:0CoA) → H+ + Decanoate (n-C10:0) + Coenzyme A  (cytosol)
   Genes: tesB [b0452]

107. Ethanolamine ammonia-lyase (ETHAAL), EC 4.3.1.7
   Ethanolamine → Acetaldehyde + Ammonium  (cytosol)
   Genes: eutB [b2441] and eutC [b2440]

108. Fatty-acid-CoA ligase (octadecanoate transport via vectoral Co-A coupling) (FACOAL180t2pp)
   Octadecanoate (n-C18:0) [periplasm] + H+ [periplasm] + ATP [cytosol] + Coenzyme A [cytosol] → Diphosphate [cytosol] + Stearoyl-CoA (n-C18:0CoA) [cytosol] + H+ [cytosol] + AMP [cytosol]
   Genes: fadK [b1701] or fadD [b1805]

109. Fatty-acid-CoA thioesterase (octadecanoate) (FACOAE180), EC 3.1.2.2
   H2O + Stearoyl-CoA (n-C18:0CoA) → Octadecanoate (n-C18:0) + H+ + Coenzyme A  (cytosol)
   Genes: tesB [b0452]

110. Undecaprenyl-diphosphatase (UDCPDP)
   H2O + Undecaprenyl diphosphate → Phosphate + H+ + Undecaprenyl phosphate  (cytosol)
   Genes: bacA [b3057] or ybjG [b0841] or pgpB [b1278]

111. UDP-N-acetylglucosamine:undecaprenylphosphate N-acetylglucosamine -1-phosphate transferase (ACGAMT)
   Undecaprenyl phosphate + UDP-N-acetyl-D-glucosamine → UMP + Undecaprenyl diphospho N-acetyl-glucosamine  (cytosol)
   Genes: wecA [b3784]

112. UDP-N-acetyl-D-mannosaminuronic acid transferase (ACMAMUT), EC 2.4.1.180
   Undecaprenyl diphospho N-acetyl-glucosamine + UDP-N-acetyl-D-mannosaminouronate → UDP + H+ + Undecaprenyl-diphospho-N-acetylglucosamine-N-acetylmannosaminuronate  (cytosol)
   Genes: rffM [b3794]

113. Glucose-1-phosphate thymidylyltransferase (G1PTT), EC 2.7.7.24
   DTTP + H+ + D-Glucose 1-phosphate → Diphosphate + DTDPglucose  (cytosol)
   Genes: rffH [b3789] or rfbA [b2039]

114. DTDPglucose 4,6-dehydratase (TDPGDH), EC 4.2.1.46
   DTDPglucose → H2O + DTDP-4-dehydro-6-deoxy-D-glucose  (cytosol)
   Genes: rfbB [b2041] or rffG [b3788]

115. DTDP-4-dehydrorhamnose 3,5-epimerase (TDPDRE), EC 5.1.3.13
   DTDP-4-dehydro-6-deoxy-D-glucose → DTDP-4-dehydro-6-deoxy-L-mannose  (cytosol)
   Genes: rfbC [b2038]

116. DTDP-4-dehydrorhamnose reductase (TDPDRR), EC 1.1.1.133
   Nicotinamide adenine dinucleotide phosphate - reduced + H+ + DTDP-4-dehydro-6-deoxy-L-mannose → DTDP-L-rhamnose + Nicotinamide adenine dinucleotide phosphate  (cytosol)
   Genes: rfbD [b2040]

117. Myo-inositol 1-phosphatase (MI1PP), EC 3.1.3.25
   H2O + 1D-myo-Inositol 1-phosphate → Myo-Inositol + Phosphate  (cytosol)
   Genes: suhB [b2533]

118. Glucosamine-1-phosphate N-acetyltransferase (G1PACT), EC 2.3.1.157, 2.3.1.4
   Acetyl-CoA + D-Glucosamine 1-phosphate → H+ + Coenzyme A + N-Acetyl-D-glucosamine 1-phosphate  (cytosol)
   Genes: glmU [b3730]

119. UDP-N-acetylglucosamine diphosphorylase (UAGDP), EC 2.7.7.23
   UTP + H+ + N-Acetyl-D-glucosamine 1-phosphate → Diphosphate + UDP-N-acetyl-D-glucosamine  (cytosol)
   Genes: glmU [b3730]

120. UDP-N-acetylglucosamine 2-epimerase (UAG2E), EC 5.1.3.14
   UDP-N-acetyl-D-glucosamine ⇌ UDP-N-acetyl-D-mannosamine  (cytosol)
   Genes: wecB [b3786]

121. UDP-N-acetyl-D-mannosamine oxidoreductase (UACMAMO), EC 1.1.1.336
   H2O + UDP-N-acetyl-D-mannosamine + 2 Nicotinamide adenine dinucleotide → UDP-N-acetyl-D-mannosaminouronate + 3 H+ + 2 Nicotinamide adenine dinucleotide - reduced  (cytosol)
   Genes: wecC [b3787]

122. UDP-N-acetylglucosamine 1-carboxyvinyltransferase (UAGCVT), EC 2.5.1.7
   Phosphoenolpyruvate + UDP-N-acetyl-D-glucosamine → Phosphate + UDP-N-acetyl-3-O-(1-carboxyvinyl)-D-glucosamine  (cytosol)
   Genes: murA [b3189]

123. UDP-N-acetylenolpyruvoylglucosamine reductase (UAPGR), EC 1.3.1.98
   Nicotinamide adenine dinucleotide phosphate - reduced + H+ + UDP-N-acetyl-3-O-(1-carboxyvinyl)-D-glucosamine → Nicotinamide adenine dinucleotide phosphate + UDP-N-acetylmuramate  (cytosol)
   Genes: murB [b3972]

124. UDP-N-acetylmuramoyl-L-alanine synthetase (UAMAS), EC 6.3.2.8
   L-Alanine + ATP + UDP-N-acetylmuramate → Phosphate + ADP + UDP-N-acetylmuramoyl-L-alanine + H+  (cytosol)
   Genes: murC [b0091]

125. UDP-N-acetylmuramoyl-L-alanyl-D-glutamate synthetase (UAMAGS), EC 6.3.2.9
   D-Glutamate + UDP-N-acetylmuramoyl-L-alanine + ATP → UDP-N-acetylmuramoyl-L-alanyl-D-glutamate + Phosphate + ADP + H+  (cytosol)
   Genes: murD [b0088]

126. UDP-N-acetylmuramoyl-L-alanyl-D-glutamyl-meso-2,6-diaminopimelate synthetase (UAAGDS), EC 6.3.2.13
   Meso-2,6-Diaminoheptanedioate + UDP-N-acetylmuramoyl-L-alanyl-D-glutamate + ATP → ADP + Phosphate + UDP-N-acetylmuramoyl-L-alanyl-D-gamma-glutamyl-meso-2,6-diaminopimelate + H+  (cytosol)
   Genes: murE [b0085]

127. Fatty-acid-CoA ligase (octadecenoate transport via vectoral Co-A coupling) (FACOAL181t2pp)
   H+ [periplasm] + Octadecenoate (n-C18:1) [periplasm] + ATP [cytosol] + Coenzyme A [cytosol] → Diphosphate [cytosol] + Octadecenoyl-CoA (n-C18:1CoA) [cytosol] + H+ [cytosol] + AMP [cytosol]
   Genes: fadD [b1805] or fadK [b1701]

128. Fatty-acid-CoA thioesterase (octadecenoate) (FACOAE181)
   H2O + Octadecenoyl-CoA (n-C18:1CoA) → H+ + Coenzyme A + Octadecenoate (n-C18:1)  (cytosol)
   Genes: tesB [b0452]

129. GDP-4-dehydro-6-deoxy-D-mannose epimerase (GDMANE), EC 5
   GDP-4-dehydro-6-deoxy-D-mannose → GDP-4-oxo-L-fucose  (cytosol)
   Genes: fcl [b2052]

130. GDP-4-oxo-L-fucose reductase (GOFUCR), EC 1.1.1.271
   Nicotinamide adenine dinucleotide phosphate - reduced + H+ + GDP-4-oxo-L-fucose → GDP-L-fucose + Nicotinamide adenine dinucleotide phosphate  (cytosol)
   Genes: fcl [b2052]

131. GDP-D-mannose dehydratase (GMAND), EC 4.2.1.47
   GDP-D-mannose → H2O + GDP-4-dehydro-6-deoxy-D-mannose  (cytosol)
   Genes: gmd [b2053]

132. GDP-mannose phyrophosphatase (GDPMNP), EC 3.6.1.-, 3.6.1.21
   GDP-D-mannose + H2O → 2 H+ + D-Mannose 1-phosphate + GMP  (cytosol)
   Genes: nudK [b2467]

133. Mannose-1-phosphate guanylyltransferase (GDP) (MAN1PT2), EC 2.7.7.22
   H+ + D-Mannose 1-phosphate + GDP → GDP-D-mannose + Phosphate  (cytosol)
   Genes: cpsB [b2049]

134. GDP-mannose mannosyl hydrolase (GDPMNH)
   GDP-D-mannose + H2O → H+ + D-Mannose + GDP  (cytosol)
   Genes: gmm [b2051]